SRR9222089.asm1 (Gibbons-Lab/2021_microbiome_course_data): Exchange and demand reactions
Organism: an organism or community that the file does not name
249 reactions.

Boundary reactions, cytosol, leaves the system: S-Adenosyl-4-methylthio-2-oxobutanoate; Lipoate (protein bound); Siroheme.

Boundary reactions, extracellular space, both ways: 1,4-alpha-D-glucan; 1,5-Diaminopentane; 2,5-diketo-D-gluconate; 2-Aminoethylphosphonate; 2-Dehydro-D-gluconate; N 2 methyl 3 5 dinitrophenyl 4 methyl 3 5 dinitroaniline; 2 methyl butanoic acid; 2 methylpropanoic acid; 2-Phosphoglycolate; N N bis 3 5 dinitrotolyl amine; 3 AMP; 3 CMP; Guanosine 3 phosphate; 3-Methylbutanoic acid; 3 methylbutanoic acid; 3 UMP; 4-Amino-5-hydroxymethyl-2-methylpyrimidine; 4-Hydroxy-benzyl alcohol; 4-Hydroxybenzoate; Trans 4 Hydroxy L proline; 4 Oxopentanoate; 5-Dehydro-D-gluconate; 5'-deoxyribose; 5-Methylthio-D-ribose; L-alanine-L-glutamate; Alpha L Arabinan; L-Cysteate; 3 Hydroxy 4Z decenic acid; 3 hydroxyheptanoic acid; 3 Hydroxy 7 phenylheptanoic acid; 3 Hydroxy 6 phenylhexanoic acid; 3 Hydroxy 8 phenyloctanoic acid; 3 Hydroxy 5 phenylpentanoic acic; 3 Hydroxypentanoic acid; 4-aminobenzoate-glutamate; L Arabinitol; Acetaldehyde; N-Acetyl-L-glutamate; R Acetoin; Acetamide; Adenine; Adenosine; Ala L asp L; Ala L glu L; D-Alanine; L-Alanine; Alginate 5 units of D mannuronate completelly acetylated; D-Allose; L-Arabinose; Alpha-L-Arabinan (3 subunits); L-Arginine; L-Asparagine; L-Aspartate; Biotin; Butyrate (n-C4:0); Benzoate; Calcium; L-Carnosine; Cellobiose; Cys Gly; Choline; Choline sulfate; Citrate; Chloride; Carboxymycobactin T (R=8 carbon, final carbon is carboxyl group); CO2; Carbon monoxide; Co2+; L-Carnitine; Copper; L-Cysteine; Cytidine; Deoxyadenosine; Decanoate (n-C10:0); Deoxycytidine; Dextrin; Deoxyribose; Deoxyuridine; 1-deoxy-D-xylulose; Enterochelin; Formaldehyde; Fe2+; Iron (Fe3+); Fe(III)dicitrate; 2-3-dihydroxybenzoylserine trimer-Fe-III; Ferrypyoverdine P putida KT2440 specific; Fe-enterobactin; Folate; D-Fructose; D-Fructuronate; L-Fucose; Fumarate; D-Glucose 1-phosphate; Sn-Glycero-3-phosphocholine; Glycerophosphoglycerol; Glycerophosphoserine; Beta D-Galactose; D-Galactose; D-Galactonate; D-Galacturonate; D-Glucosamine 6-phosphate; D-Glucose; D Gluconate; D-Gluconate; D-Glucuronate; L-Glutamine; L-Glutamate; Beta-1,3/1,4-glucan (Barley, n=4, Glc beta1->3,4 Glc); Beta-1,3/1,4-glucan (Barley, n=6, Glc beta1->3,4 Glc); Gly asn L; Gly asp L; Glycine; Gly glu L; Gly pro L C7H12N2O3; D-Glyceraldehyde; Glycine betaine; Glycerol 2-phosphate; Glycerol 3-phosphate; Glycerol; Guanosine; Reduced glutathione; Guanine; Hydrogen; Hydrogen peroxide; H2O; Hydrogen sulfide; H+; Hydroxylamine; Bicarbonate; L-Histidine; Heptanoate; Hexanoate (n-C6:0); L-Idonate; L-Isoleucine; Indole 3 acetate; Indole; Myo-Inositol; Iron bound extracellular staphyloferrin A; Iron bound extracellular staphyloferrin B; Isovalerate; Potassium; L-Lactate; Lactose; L-Leucine; Lipoate; Laminaribiose; L-Lysine; L-Lyxose; M-Xylene; L-Malate.

Boundary reactions, extracellular space, both ways: Maltose; D-Mannose; Mannobiose (beta-1,4); 2(alpha-D-Mannosyl)-D-glycerate; Mannotriose (beta-1,4); Mannotetraose; Methanol; Met L ala L C8H16N2O3S; D-Methionine; L-Methionine; L methionine R oxide; L Methionine S oxide; Magnesium; Manganese; Molybdate; Methanesulfonate; Nitrogen; Nicotinamide; Ammonium; NMN; Nitrite; Nitrate; Nitric oxide; O2; Octadecenoate (n-C18:1); Octanoate (n-C8:0); Ornithine; Oxalate; P-methyltoluene; Phenylacetaldehyde; Phenylethyl alcohol; Phenethylamine; L-Phenylalanine; 7 Phenylheptanoic acid; 6 Phenylhexanoic acid; Protoheme; 8 Phenyloctanoic acid; 5 phenylvaleric acid; Phosphate; Pimelate; Diphosphate; L-Proline; L-Prolinylglycine; Pentanoate; Putrescine; Pyoverdine P putida specific; Alpha-D-Ribose 5-phosphate; Raffinose; D-Ribose; Riboflavin C17H20N4O6; L-Rhamnose; Sulfur; Salicylate; Salmochelin-S4; Salmochelin-S4-Fe-III; D-Sorbitol; Selenate; D-Serine; L-Serine; Siroheme; Selenite; Sulfite; Sulfate; Spermidine; Staphyloferrin A; Staphyloferrin B; Succinate; Sucrose; D-tartrate; Taurine; Tetrathionate; Thiamin; L-Threonine; L-Threonine O-3-phosphate; Thymine; Thymidine; 2 4 6 Trinitrotoluene; Toluene; Trehalose; L-Tryptophan; Thiosulfate; L-Tyrosine; Undecaprenyl diphosphate; Undecaprenyl phosphate; UMP; Uracil; Urate; Urea; Uridine; L-Valine; Xanthine; Xylotriose; D-Xylose; Xylan (4 backbone units, 1 glcur side chain); Xylobiose; Zinc.